A KEGG organism pathway
Organism: Acinetobacter baumannii BJAB0715 (Prokaryotes > Bacteria > other Gammaproteobacteria > Acinetobacter)
Derived from the reference map by orthology, which does not show that the pathway is active here.

## Reactions
* Propanoyl-CoA <=> Propenoyl-CoA. Electron-transferring flavoprotein + Propanoyl-CoA <=> Reduced electron-transferring flavoprotein + Propenoyl-CoA (R04432, EC 1.3.8.1). Catalysed by butyryl-CoA dehydrogenase: BJAB0715_00153.
* Propenoyl-CoA <=> 3-Hydroxypropionyl-CoA. 3-Hydroxypropionyl-CoA <=> Propenoyl-CoA + H2O (R03045, EC 4.2.1.17). Catalysed by enoyl-CoA hydratase: BJAB0715_00154, BJAB0715_01524, BJAB0715_01576; 3-hydroxyacyl-CoA dehydrogenase / enoyl-CoA hydratase / 3-hydroxybutyryl-CoA epimerase: BJAB0715_03253; 3-hydroxyacyl-CoA dehydrogenase / enoyl-CoA hydratase / 3-hydroxybutyryl-CoA epimerase / enoyl-CoA isomerase: BJAB0715_00348.
* 3-Oxopropanoate => Acetyl-CoA. 3-Oxopropanoate + CoA + NAD+ <=> Acetyl-CoA + CO2 + NADH + H+ (R00705, EC 1.2.1.18, 1.2.1.27). Catalysed by malonate-semialdehyde dehydrogenase (acetylating) / methylmalonate-semialdehyde dehydrogenase: BJAB0715_00150, BJAB0715_02634.
* 3-Oxopropanoate => Acetyl-CoA. 3-Oxopropanoate + CoA + NADP+ <=> Acetyl-CoA + CO2 + NADPH + H+ (R00706, EC 1.2.1.18). Catalysed by malonate-semialdehyde dehydrogenase (acetylating) / methylmalonate-semialdehyde dehydrogenase: BJAB0715_00150, BJAB0715_02634.
* 3-Oxopropanoate <=> beta-Alanine. L-Alanine + 3-Oxopropanoate <=> Pyruvate + beta-Alanine (R00907, EC 2.6.1.18). Catalysed by beta-alanine--pyruvate transaminase: BJAB0715_02635.
* beta-Alanine <=> 3-Oxopropanoate. beta-Alanine + 2-Oxoglutarate <=> 3-Oxopropanoate + L-Glutamate (R00908, EC 2.6.1.19). Catalysed by 4-aminobutyrate aminotransferase: BJAB0715_03660.
* beta-Alanine => Pantothenate. ATP + (R)-Pantoate + beta-Alanine <=> AMP + Diphosphate + Pantothenate (R02473, EC 6.3.2.1). Catalysed by pantoate--beta-alanine ligase: BJAB0715_00629.
* L-Aspartate => beta-Alanine. L-Aspartate <=> beta-Alanine + CO2 (R00489, EC 4.1.1.11). Catalysed by aspartate 1-decarboxylase: BJAB0715_00818.
* 1,3-Diaminopropane => 3-Aminopropanal. 1,3-Diaminopropane + Oxygen + H2O <=> 3-Aminopropanal + Ammonia + Hydrogen peroxide (R03139, EC 1.4.3.21). Catalysed by primary-amine oxidase: BJAB0715_02112.

Name of this pathway: beta-Alanine metabolism - Acinetobacter baumannii BJAB0715
KEGG pathway abab00410
Class: Metabolism > Metabolism of other amino acids
